# Mismatch repair - Vibrio parahaemolyticus BB22OP
KEGG pathway vpb03430
Organism: Vibrio parahaemolyticus BB22OP (Prokaryotes > Bacteria > other Gammaproteobacteria > Vibrio)
Derived from the reference map by orthology, which does not show that the pathway is active here.
Class: Genetic Information Processing > Replication and repair

DNA mismatch repair (MMR) is a highly conserved biological pathway that plays a key role in maintaining genomic stability. MMR corrects DNA mismatches generated during DNA replication, thereby preventing mutations from becoming permanent in dividing cells. MMR also suppresses homologous recombination and was recently shown to play a role in DNA damage signaling. Defects in MMR are associated with genome-wide instability, predisposition to certain types of cancer including HNPCC, resistance to certain chemotherapeutic agents, and abnormalities in meiosis and sterility in mammalian systems. The Escherichia coli MMR pathway has been extensively studied and is well characterized. In E. coli, the mismatch-activated MutS-MutL-ATP complex licenses MutH to incise the nearest unmethylated GATC sequence. UvrD and an exonuclease generate a gap. This gap is filled by pol III and DNA ligase. The GATC sites are then methylated by Dam. Several human MMR proteins have been identified based on their homology to E. coli MMR proteins. These include human homologs of MutS and MutL. Although E. coli MutS and MutL proteins are homodimers, human MutS and MutL homologs are heterodimers. The role of hemimethylated dGATC sites as a signal for strand discrimination is not conserved from E. coli to human. Human MMR is presumed to be nick-directed in vivo, and is thought to discriminate daughter and template strands using a strand-specific nick.

## Genes
  VPBB_2376: DNA mismatch repair protein MutS [K03555]
  VPBB_2669: DNA mismatch repair protein MutL [K03572]
  VPBB_0495: DNA mismatch repair endonuclease MutH [K03573]
  VPBB_2844: ATP-dependent DNA helicase UvrD [K03657; EC 5.6.2.4]
  VPBB_1225: Exodeoxyribonuclease I [K01141; EC 3.1.11.1]
  VPBB_0586: Exodeoxyribonuclease VII large subunit [K03601; EC 3.1.11.6]
  VPBB_0658: Exodeoxyribonuclease VII small subunit [K03602; EC 3.1.11.6]
  VPBB_0488: Single-stranded-DNA-specific exonuclease RecJ [K07462; EC 3.1.-.-]
  VPBB_2529: Single-stranded DNA-binding protein [K03111]
  VPBB_2119: DNA polymerase III alpha subunit [K02337; EC 2.7.7.7]
  VPBB_0011: DNA polymerase III beta subunit [K02338; EC 2.7.7.7]
  VPBB_1998: DNA polymerase III subunits gamma and tau [K02343; EC 2.7.7.7]
  VPBB_0696: DNA polymerase III delta subunit [K02340; EC 2.7.7.7]
  VPBB_1882: DNA polymerase III delta prime subunit [K02341; EC 2.7.7.7]
  VPBB_1583: DNA polymerase III epsilon subunit [K02342; EC 2.7.7.7]
  VPBB_2726: DNA polymerase III epsilon subunit [K02342; EC 2.7.7.7]
  VPBB_A0733: DNA polymerase III alpha subunit [K02342; EC 2.7.7.7]
  VPBB_1744: DNA polymerase III epsilon subunit [K02342; EC 2.7.7.7]
  VPBB_2108: DNA polymerase III epsilon subunit [K02342; EC 2.7.7.7]
  VPBB_A0067: DNA polymerase III epsilon subunit [K02342; EC 2.7.7.7]
  VPBB_2223: DNA polymerase III epsilon subunit [K02342; EC 2.7.7.7]
  VPBB_2465: DNA polymerase III chi subunit [K02339; EC 2.7.7.7]
  VPBB_0763: DNA ligase [K01972; EC 6.5.1.2]
  VPBB_2600: Methyl-directed repair DNA adenine methylase [K06223; EC 2.1.1.72]
  VPBB_2559: Upf31.0 [K06223; EC 2.1.1.72]
